Pathway: Inositol phosphate metabolism - Salinibacter ruber M8
KEGG pathway srm00562
Organism: Salinibacter ruber M8 (Prokaryotes > Bacteria > Rhodothermota > Salinibacter)
Derived from the reference map by orthology, which does not show that the pathway is active here.
Class: Metabolism > Carbohydrate metabolism

[Reactions]
  1D-myo-Inositol 3-phosphate => myo-Inositol. 1D-myo-Inositol 3-phosphate + H2O <=> myo-Inositol + Orthophosphate (R01187, EC 3.1.3.25). Catalysed by myo-inositol-1(or 4)-monophosphatase: suhB (SRM_00614).
  Inositol 1-phosphate => myo-Inositol. Inositol 1-phosphate + H2O <=> myo-Inositol + Orthophosphate (R01185, EC 3.1.3.25). Catalysed by myo-inositol-1(or 4)-monophosphatase: suhB.
  Glycerone phosphate => D-Glyceraldehyde 3-phosphate. D-Glyceraldehyde 3-phosphate <=> Glycerone phosphate (R01015, EC 5.3.1.1). Catalysed by triosephosphate isomerase (TIM): tpiA (SRM_02116).
  myo-Inositol 4-phosphate => myo-Inositol. myo-Inositol 4-phosphate + H2O <=> myo-Inositol + Orthophosphate (R01186, EC 3.1.3.25). Catalysed by myo-inositol-1(or 4)-monophosphatase: suhB.
